Model Exported from COBRA Toolbox (emilpaulitz/PCM): MetaCyc:heme b biosynthesis I (aerobic)
Organism: an organism or community that the file does not name
9 reactions and 7 genes.

1. coproporphyrinogen III oxidase d0 (CPPGO_h_EXP_1), EC 1.3.3.3
   O2, oxygen + 2 H+, proton + Coproporphyrinogen_III + 0.639149 prot_G00097 -> 2 H2O, water + Protoporphyrinogen_IX + 2 CO2, carbon dioxide  (chloroplast)
   Genes: ATSus_1_1G12360

2. protoporphyrinogen-IX:oxygen oxidoreductase (R03222), EC 1.3.3.4
   3 O2, oxygen + Protoporphyrinogen_IX + 2.22292 prot_G01185 -> 3 Hydrogen peroxide + Protoporphyrin  (chloroplast)
   Genes: ATSus_1_4G11900

3. protoheme ferro-lyase (protoporphyrin-forming) (R00310_EXP_1), EC 4.98.1.1
   Protoporphyrin + Fe2+ + 183.091 prot_O04921 -> Heme + 2 H+, proton  (chloroplast)
   Genes: At2g30390

4. protoheme ferro-lyase (protoporphyrin-forming) (reversible) (R00310_REV_EXP_1), EC 4.98.1.1
   Heme + 2 H+, proton + 0.0271164 prot_O04921 -> Protoporphyrin + Fe2+  (chloroplast)
   Genes: At2g30390

5. protoheme ferro-lyase (protoporphyrin-forming) (R00310_EXP_2), EC 4.98.1.1
   Protoporphyrin + Fe2+ + 40.071 prot_P42043 -> Heme + 2 H+, proton  (chloroplast)
   Genes: At5g26030

6. protoheme ferro-lyase (protoporphyrin-forming) (reversible) (R00310_REV_EXP_2), EC 4.98.1.1
   Heme + 2 H+, proton + 0.02492 prot_P42043 -> Protoporphyrin + Fe2+  (chloroplast)
   Genes: At5g26030

7. coproporphyrinogen III oxidase d0 (CPPGO_h_EXP_2), EC 1.3.3.3
   O2, oxygen + 2 H+, proton + Coproporphyrinogen_III + 0.604236 prot_G01012 -> 2 H2O, water + Protoporphyrinogen_IX + 2 CO2, carbon dioxide  (chloroplast)
   Genes: ATSus_1_4G13500

8. uroporphyrinogen III decarboxylase d0 (UPPD_h_EXP_1), EC 4.1.1.37
   4 H+, proton + Uroporphyrinogen_III + 31.9444 prot_G00464 -> Coproporphyrinogen_III + 4 CO2, carbon dioxide  (chloroplast)
   Genes: ATSus_1_2G39450

9. uroporphyrinogen III decarboxylase d0 (UPPD_h_EXP_2), EC 4.1.1.37
   4 H+, proton + Uroporphyrinogen_III + 33.8906 prot_G00837 -> Coproporphyrinogen_III + 4 CO2, carbon dioxide  (chloroplast)
   Genes: ATSus_1_3G24060